Organism: Homo sapiens
Category: Metabolite Pathway / Metabolic

Summary:
A triglyceride (TG, triacylglycerol, TAG, or triacylglyceride) is an ester derived from glycerol and three fatty acids. Triglycerides are the main constituents of body fat in humans and other animals, as well as vegetable fat. They are also present in the blood to enable the bidirectional transference of adipose fat and blood glucose from the liver, and are a major component of human skin oils. (Wikipedia) De novo biosynthesis of triglycerides is also known as the phosphatidic acid pathway, and it is mainly associated with the liver and adipose tissue. All membrane-localized enzymes are coloured dark green in the image. First, dihydroxyacetone phosphate (or glycerone phosphate) from glycolysis is used by the cytosolic enzyme glycerol-3-phosphate dehydrogenase [NAD(+)] to synthesize sn-glycerol 3-phosphate. Second, the mitochondrial outer membrane enzyme glycerol-3-phosphate acyltransferase esterifies an acyl-group to the sn-1 position of sn-glycerol 3-phosphate to form 1-acyl-sn-glycerol 3-phosphate (lysophosphatidic acid or LPA). The next three steps are localized to the endoplasmic reticulum membrane. The enzyme 1-acyl-sn-glycerol-3-phosphate acyltransferase converts LPA into phosphatidic acid (1,2-diacyl-sn-glycerol 3-phosphate) by esterifying an acyl-group to the sn-2 position of the glycerol backbone. Next, magnesium-dependent phosphatidate phosphatase catalyzes the conversion of phosphatidic acid into diacylglycerol. Last, the enzyme diacylglycerol O-acyltransferase synthesizes triacylglycerol from diacylglycerol and a fatty acyl-CoA.

Proteins:
Glycerol-3-phosphate acyltransferase 1, mitochondrial (GPAM, Q9HCL2); Glycerol-3-phosphate dehydrogenase [NAD(+)], cytoplasmic (GPD1, P21695); 1-acyl-sn-glycerol-3-phosphate acyltransferase alpha (AGPAT1, Q99943); Diacylglycerol O-acyltransferase 1 (DGAT1, O75907); Phosphatidate phosphatase LPIN1 (LPIN1, Q14693)

Metabolites:
Coenzyme A; DG(22:5(4Z,7Z,10Z,13Z,16Z)/18:0/0:0); Dihydroxyacetone phosphate; Glycerol 3-phosphate; Hydrogen Ion; LPA(22:5(4Z,7Z,10Z,13Z,16Z)/0:0); NAD; NADH; Osbondoyl-CoA; PA(22:5(4Z,7Z,10Z,13Z,16Z)/18:0); Phosphate; Stearoyl-CoA; TG(22:5(4Z,7Z,10Z,13Z,16Z)/18:0/18:3(9Z,12Z,15Z)); Water; alpha-Linolenoyl-CoA

Reactions:
1. NADH + Dihydroxyacetone phosphate + Hydrogen Ion => NAD + Glycerol 3-phosphate; catalyst: Glycerol-3-phosphate dehydrogenase [NAD(+)], cytoplasmic (GPD1)
2. Osbondoyl-CoA + Glycerol 3-phosphate => Coenzyme A + LPA(22:5(4Z,7Z,10Z,13Z,16Z)/0:0); catalyst: Glycerol-3-phosphate acyltransferase 1, mitochondrial (GPAM)
3. Stearoyl-CoA + LPA(22:5(4Z,7Z,10Z,13Z,16Z)/0:0) => Coenzyme A + PA(22:5(4Z,7Z,10Z,13Z,16Z)/18:0); catalyst: 1-acyl-sn-glycerol-3-phosphate acyltransferase alpha (AGPAT1)
4. Water + PA(22:5(4Z,7Z,10Z,13Z,16Z)/18:0) => DG(22:5(4Z,7Z,10Z,13Z,16Z)/18:0/0:0) + Phosphate; catalyst: Phosphatidate phosphatase LPIN1 (LPIN1)
5. DG(22:5(4Z,7Z,10Z,13Z,16Z)/18:0/0:0) + alpha-Linolenoyl-CoA => Coenzyme A + TG(22:5(4Z,7Z,10Z,13Z,16Z)/18:0/18:3(9Z,12Z,15Z)); catalyst: Diacylglycerol O-acyltransferase 1 (DGAT1)

Linked pathways:
Glycolysis via Dihydroxyacetone phosphate

References:
PMID 18238778, PMID 21873652, PMID 16214399, PMID 8944226, PMID 24549054, PMID 7772607, PMID 14702039, PMID 17974005

Pathway: De Novo Triacylglycerol Biosynthesis TG(22:5(4Z,7Z,10Z,13Z,16Z)/18:0/18:3(9Z,12Z,15Z)) (SMP0025458, PW026333)